# Naphthalene degradation - Agrobacterium sp. RAC06
KEGG pathway agc00626
Organism: Agrobacterium sp. RAC06 (Prokaryotes > Bacteria > Alphaproteobacteria > Agrobacterium)
Genes are placed on KEGG's reference pathway by orthology. The organism may not use every step.
Class: Metabolism > Xenobiotics biodegradation and metabolism

## Reactions
* 1-Hydroxymethylnaphthalene => 1-Naphthaldehyde. 1-Hydroxymethylnaphthalene + NAD+ <=> 1-Naphthaldehyde + NADH + H+ (R06917, EC 1.1.1.1). Catalysed by alcohol dehydrogenase: BSY240_153; S-(hydroxymethyl)glutathione dehydrogenase / alcohol dehydrogenase: BSY240_476; alcohol dehydrogenase, propanol-preferring: BSY240_1869.
* (2-Naphthyl)methanol => 2-Naphthaldehyde. (2-Naphthyl)methanol + NAD+ <=> 2-Naphthaldehyde + NADH + H+ (R06927, EC 1.1.1.1). Catalysed by alcohol dehydrogenase: BSY240_153; S-(hydroxymethyl)glutathione dehydrogenase / alcohol dehydrogenase: BSY240_476; alcohol dehydrogenase, propanol-preferring: BSY240_1869.
